One subsystem of bin22.fa_assembly.RAST.mdl (vicru93/Community-scale-metabolic-modelling-in-AD), a genome-scale metabolic model of an organism or community that the file does not name: 3 reactions.
The model file names no subsystems; reactions are grouped by the subsystem or pathway that their identifiers have in BiGG, VMH, KEGG or MetaCyc, so a group may be only a fragment of its pathway.

- Pyruvate [extracellular space] + H+ [extracellular space] ⇌ Pyruvate [cytosol] + H+ [cytosol]. pyruvate reversible transport via proton symport, no gene assigned. MetaNetX MNXR103385.
- Ethanol [cytosol] ⇌ Ethanol [extracellular space]. ethanol transport via diffusion (extracellular to periplasm), no gene assigned. MetaNetX MNXR97980.
- Acetaldehyde [cytosol] ⇌ Acetaldehyde [extracellular space]. acetaldehyde transport via diffusion (extracellular to periplasm), no gene assigned. MetaNetX MNXR95212.

Subsystem: Transport, Mitochondrial